HS (PaulineGHG/aucomana): peptidoglycan recycling I
Organism: an organism or community that the file does not name
12 reactions and 16 genes.

1. N-acetylmuramoyl-L-alanine amidase
   GlcNAc-1,6-anhMurNAc-L-Ala-γ-D-Glu-DAP-D-Ala + H2O → N-acetyl-β-D-glucosamine-1,6-anhydro-N-acetyl-β-D-muramate + L-alanyl-γ-D-glutamyl-meso-2,6-diaminopimeloyl-D-alanine  (cytosol)
   Genes: (EcHS_A4411) or (EcHS_A0114) or (EcHS_A2572) or (EcHS_A0971) or (EcHS_A2963)

2. beta-N-acetylhexosaminidase
   N-acetyl-β-D-glucosamine-1,6-anhydro-N-acetyl-β-D-muramate + H2O → N-acetyl-β-D-glucosamine + 1,6-anhydro-N-acetyl-β-muramate  (cytosol)
   Genes: EcHS_A1230

3. ATP:1,6-anhydro-N-acetyl-beta-muramate 6-phosphotransferase
   1,6-anhydro-N-acetyl-β-muramate + ATP + H2O → H+ + N-acetyl-D-muramate 6-phosphate + ADP  (cytosol)
   Genes: EcHS_A1716

4. N-acetylmuramic acid 6-phosphate etherase
   N-acetyl-D-muramate 6-phosphate + H2O ⇌ N-acetyl-D-glucosamine 6-phosphate + (R)-lactate  (cytosol)
   Genes: EcHS_A2564

5. N-acetylglucosamine-6-phosphate deacetylase
   N-acetyl-D-glucosamine 6-phosphate + H2O → D-glucosamine 6-phosphate + acetate  (cytosol)
   Genes: (EcHS_A3327) or (EcHS_A0721)

6. phosphoglucosamine mutase
   D-glucosamine 6-phosphate ⇌ α-D-glucosamine 1-phosphate  (cytosol)
   Genes: EcHS_A3368

7. UDP-N-acetylglucosamine diphosphorylase/glucosamine-1-phosphate N-acetyltransferase
   acetyl-CoA + α-D-glucosamine 1-phosphate → N-acetyl-α-D-glucosamine 1-phosphate + CoA + H+  (cytosol)
   Genes: EcHS_A3945

8. UDP-N-acetylglucosamine diphosphorylase/glucosamine-1-phosphate N-acetyltransferase
   UTP + H+ + N-acetyl-α-D-glucosamine 1-phosphate → UDP-N-acetyl-α-D-glucosamine + diphosphate  (cytosol)
   Genes: EcHS_A3945

9. UDP-N-acetylglucosamine 1-carboxyvinyltransferase
   UDP-N-acetyl-α-D-glucosamine + phosphoenolpyruvate → UDP-N-acetyl-α-D-glucosamine-enolpyruvate + phosphate  (cytosol)
   Genes: EcHS_A3382

10. UDP-N-acetylenolpyruvoylglucosamine reductase
   H+ + NADPH + UDP-N-acetyl-α-D-glucosamine-enolpyruvate → NADP+ + UDP-N-acetyl-α-D-muramate  (cytosol)
   Genes: EcHS_A4206

11. UDP-N-acetylmuramate:L-alanyl-gamma-D-glutamyl- meso-diaminopimelate ligase
   UDP-N-acetyl-α-D-muramate + L-alanyl-γ-D-glutamyl-meso-diaminopimelate + ATP → H+ + UDP-N-acetyl-α-D-muramoyl-L-alanyl-γ-D-glutamyl-meso-2,6-diaminopimelate + ADP + phosphate  (cytosol)
   Genes: EcHS_A4486

12. muramoyltetrapeptide carboxypeptidase
   H2O + L-alanyl-γ-D-glutamyl-meso-2,6-diaminopimeloyl-D-alanine → L-alanyl-γ-D-glutamyl-meso-diaminopimelate + D-alanine  (cytosol)
   Genes: EcHS_A1296